One subsystem of AGORA 1.03 Lactobacillus acidophilus ATCC 4796, a genome-scale metabolic model of Lactobacillus acidophilus ATCC 4796: 18 reactions and 17 genes.

1. Deoxyribokinase, EC 2.7.1.15
   ATP + 2-deoxy-D-ribose -> 2-deoxy-D-ribose 5-phosphate(2-) + ADP + H+  (cytosol)
   Genes: 525306.3.peg.15 or 525306.3.peg.271

2. 2-Deoxy-D-ribose-5-phosphate acetaldehyde-lyase
   2-deoxy-D-ribose 5-phosphate(2-) <-> acetaldehyde + Glyceraldehyde 3-phosphate  (cytosol)
   Genes: 525306.3.peg.1479

3. Transketolase, EC 2.2.1.1
   alpha-D-Ribose 5-phosphate + D-xylulose 5-phosphate(2-) <-> Glyceraldehyde 3-phosphate + Sedoheptulose 7-phosphate  (cytosol)
   Genes: 525306.3.peg.18 and 525306.3.peg.19

4. Transketolase, EC 2.2.1.1
   D-Erythrose 4-phosphate + D-xylulose 5-phosphate(2-) <-> D-Fructose 6-phosphate + Glyceraldehyde 3-phosphate  (cytosol)
   Genes: 525306.3.peg.18 and 525306.3.peg.19

5. ATPSedoheptulose 7-phosphate 1-phosphotransferase, EC 2.7.1, 2.7.1.11
   ATP + Sedoheptulose 7-phosphate -> ADP + H+ + Sedoheptulose 1,7-bisphosphate  (cytosol)
   Genes: 525306.3.peg.626

6. Sedoheptulose 1,7-bisphosphate D-glyceraldehyde-3-phosphate-lyase, EC 4.1.2, 4.1.2.13
   Sedoheptulose 1,7-bisphosphate <-> Dihydroxyacetone phosphate + D-Erythrose 4-phosphate  (cytosol)
   Genes: 525306.3.peg.122

7. beta-D-Glucose-6-phosphateNADP+ 1-oxoreductase, EC 1.1.1.363, 1.1.1.49
   beta-D-glucose 6-phosphate + NADP+ <-> 6-phospho-D-glucono-1,5-lactone + H+ + NADPH  (cytosol)
   Genes: 525306.3.peg.1500

8. Glucose 6-Phosphate Dehydrogenase, EC 1.1.1.363, 1.1.1.49
   D-Glucose 6-phosphate + NADP+ <-> 6-phospho-D-glucono-1,5-lactone + H+ + NADPH  (cytosol)
   Genes: 525306.3.peg.1500

9. 6-Phosphogluconolactonase, EC 3.1.1.31
   6-phospho-D-glucono-1,5-lactone + H2O -> 6-Phospho-D-gluconate + H+  (cytosol)
   Genes: 525306.3.peg.332

10. Phosphogluconate Dehydrogenase, EC 1.1.1.351, 1.1.1.44
   6-Phospho-D-gluconate + NADP+ -> CO2 + NADPH + D-ribulose 5-phosphate(2-)  (cytosol)
   Genes: 525306.3.peg.1590

11. Ribulose 5-Phosphate 3-Epimerase, EC 5.1.3.1
   D-ribulose 5-phosphate(2-) <-> D-xylulose 5-phosphate(2-)  (cytosol)
   Genes: 525306.3.peg.1010

12. D-Xylulose 5-phosphate D-glyceraldehyde-3-phosphate-lyase
   phosphate + D-xylulose 5-phosphate(2-) -> Acetyl phosphate + Glyceraldehyde 3-phosphate + H2O  (cytosol)
   Genes: 525306.3.peg.283

13. Ribose-5-Phosphate Isomerase, EC 5.3.1.6
   alpha-D-Ribose 5-phosphate <-> D-ribulose 5-phosphate(2-)  (cytosol)
   Genes: 525306.3.peg.272

14. gluconokinase, EC 2.7.1.12
   ATP + D-gluconate -> 6-Phospho-D-gluconate + ADP + H+  (cytosol)
   Genes: 525306.3.peg.1442

15. beta-D-Glucose:NAD+ 1-oxoreductase
   beta D-glucose + NAD+ <-> Gluconolactone + H+ + NADH  (cytosol)
   Genes: 525306.3.peg.802

16. beta-D-Glucose:NADP+ 1-oxoreductase
   beta D-glucose + NADP+ <-> Gluconolactone + H+ + NADPH  (cytosol)
   Genes: 525306.3.peg.802

17. Ribokinase, EC 2.7.1.15
   ATP + D-ribose -> ADP + H+ + alpha-D-Ribose 5-phosphate  (cytosol)
   Genes: 525306.3.peg.15 or 525306.3.peg.271

18. Phosphoribosylpyrophosphate Synthetase, EC 2.7.6.1
   ATP + alpha-D-Ribose 5-phosphate <-> AMP + H+ + 5-Phospho-alpha-D-ribose 1-diphosphate  (cytosol)
   Genes: 525306.3.peg.1231 or 525306.3.peg.1314

Subsystem: Pentose phosphate pathway